Pyrimidine catabolism in Acinetobacter junii CIP 107470
Subsystem of AGORA2 Acinetobacter junii CIP 107470, a genome-scale metabolic model of Acinetobacter junii CIP 107470, version 2.01. It holds 13 reactions and 13 genes.

- 2-Deoxy-5-hydroxymethylcytidine-5-diphosphate + ATP <=> 2-Deoxy-5-hydroxymethylcytidine-5-triphosphate + ADP in the cytosol. ATP:2-deoxy-5-hydroxymethylcytidine-5-diphosphate phosphotransferase, encoded by WP_004908995.1.
- 2-Deoxy-5-hydroxymethylcytidine-5-diphosphate + ADP <=> 2-Deoxy-5-hydroxymethylcytidine 5-phosphate + ATP in the cytosol. ATP:5-hydroxymethyldeoxycytidylate phosphotransferase, encoded by WP_004910108.1.
- 5,6-dihydrouracil + H2O => N-carbamoyl-beta-alaninate + H+ in the cytosol. Dihydropyrimidinase (5, 6-Dihydrouracil) (EC 3.5.2.2), encoded by F953_RS06650.
- 5,6-dihydrothymine + H2O => 3-Ureidoisobutyrate + H+ in the cytosol. Dihydropyrimidinase (Dihydrothymine) (EC 3.5.2.2), encoded by F953_RS06650.
- dUTP + H2O => dUMP + H+ + Diphosphate in the cytosol. DUTP Diphosphatase (EC 3.6.1.-, 3.6.1.23, 3.6.1.9), encoded by (F953_RS12810 or WP_004913924.1) or (F953_RS08665 or F953_RS13775 or WP_004914398.1 or H2677_RS09365).
- dUMP + H2O => Deoxyuridine + phosphate in the cytosol. 5-Nucleotidase (dUMP) (EC 3.1.3.5, 3.1.3.89), encoded by F953_RS03690 or F953_RS11170.
- dCMP + H2O => Deoxycytidine + phosphate in the cytosol. 5-Nucleotidase (dCMP) (EC 3.1.3.5, 3.1.3.89), encoded by F953_RS03690.
- Deoxycytidine + H2O + H+ => Deoxyuridine + Ammonium in the cytosol. Deoxycytidine Deaminase (EC 3.5.4.5), encoded by F953_RS10400.
- CMP + H2O => Cytidine + phosphate in the cytosol. 5-Nucleotidase (CMP) (EC 3.1.3.5, 3.1.3.91), encoded by F953_RS03690.
- Cytidine + H2O + H+ => Ammonium + Uridine in the cytosol. Cytidine Deaminase (EC 3.5.4.5), encoded by F953_RS10400.
- dTMP + H2O => phosphate + Thymidine in the cytosol. 5-Nucleotidase (dTMP) (EC 3.1.3.35, 3.1.3.5, 3.1.3.89), encoded by F953_RS03690.
- H2O + P1,P4-Bis(5-uridyl) tetraphosphate; UppppU <=> 2 H+ + UMP + UTP in the cytosol. P1,P4-Bis(5-nucleosyl)-tetraphosphate nucleotidohydrolase (EC 3.6.1.17), encoded by F953_RS15825.
- H2O + UMP => phosphate + Uridine in the cytosol. 5-Nucleotidase (UMP) (EC 3.1.3.5), encoded by F953_RS03690.